One subsystem of GCF_042847175.1 (pascalaldo/bigg_models_data), a genome-scale metabolic model of an organism or community that the file does not name: 7 reactions and 7 genes.
The model file names no subsystems; reactions are grouped by the subsystem or pathway that their identifiers have in BiGG, VMH, KEGG or MetaCyc, so a group may be only a fragment of its pathway.

reaction | equation | compartment | EC | gene rule | PMID
D alanyl aminopeptidase | D-Alanyl-D-alanine + H2O → 2 D-Alanine | extracellular space | 3.4.13.22 | CLOINNGCF_042847175_09145 | -
Imidazole glycerol 3 phosphate synthase | L-Glutamine + 5-[(5-phospho-1-deoxyribulos-1-ylamino)methylideneamino]-1-(5-phosphoribosyl)imidazole-4-carboxamide → 5-Amino-1-(5-Phospho-D-ribosyl)imidazole-4-carboxamide + D-erythro-1-(Imidazol-4-yl)glycerol 3-phosphate + L-Glutamate + H+ | cytosol | 2.4.2.-, 4.1.3.- | CLOINNGCF_042847175_04325 | -
Imidazoleglycerol phosphate dehydratase | D-erythro-1-(Imidazol-4-yl)glycerol 3-phosphate → H2O + 3-(Imidazol-4-yl)-2-oxopropyl phosphate | cytosol | 4.2.1.19 | CLOINNGCF_042847175_04340 | -
Histidinol phosphate transaminase | L-Glutamate + 3-(Imidazol-4-yl)-2-oxopropyl phosphate ⇌ 2-Oxoglutarate + L-Histidinol phosphate | cytosol | 2.6.1.9 | CLOINNGCF_042847175_04335 | -
Ornithine carbamoyltransferase | Carbamoyl phosphate + L Ornithine ⇌ L-Citrulline + H+ + Phosphate | cytosol | 2.1.3.3 | CLOINNGCF_042847175_19075 | -
L methionine S oxide reductase  trdrd | L Methionine S oxide + Reduced thioredoxin → H2O + L-Methionine + Oxidized thioredoxin | cytosol | 1.8.4.13, 1.8.4.14 | CLOINNGCF_042847175_03015 or CLOINNGCF_042847175_09860 | -
L methionine S oxide reductase  H2O2 | Hydrogen peroxide + L-Methionine → H2O + L Methionine S oxide | cytosol | - | CLOINNGCF_042847175_09860 | -

Genes: CLOINNGCF_042847175_09145, CLOINNGCF_042847175_04335, CLOINNGCF_042847175_04325, CLOINNGCF_042847175_04340, CLOINNGCF_042847175_03015, CLOINNGCF_042847175_09860, CLOINNGCF_042847175_19075

Subsystem: Amino acids and related molecules